One subsystem of genome4 (anttonalberdi/metadeep), a genome-scale metabolic model of an organism or community that the file does not name: 12 reactions and 5 genes.
The model file names no subsystems; reactions are grouped by the subsystem or pathway that their identifiers have in BiGG, VMH, KEGG or MetaCyc, so a group may be only a fragment of its pathway.

- an acetyl-[acp] + a malonyl-[acp] + H+ -> a soluble [acyl-carrier protein] + an acetoacetyl-[acp] + CO2 in the cytosol. acetoacetyl-[acp] synthase, encoded by NODE_50_length_135378_cov_16.205737_81.
- an acetoacetyl-[acp] + NADPH + H+ -> a (3R)-3-hydroxybutanoyl-[acp] + NADP+ in the cytosol. acetoacetyl-[acyl-carrier protein] reductase, encoded by (NODE_50_length_135378_cov_16.205737_80) or (NODE_8769_length_4458_cov_16.680899_1).
- a (3R)-3-hydroxybutanoyl-[acp] -> H2O + a (2E)-but-2-enoyl-[acp] in the cytosol. (3R)-3-hydroxybutanoyl-[acyl-carrier-protein] hydratase, encoded by NODE_50_length_135378_cov_16.205737_83.
- a (2E)-but-2-enoyl-[acp] + NADPH + H+ -> a butanoyl-[acp] + NADP+ in the cytosol. crotonyl-[acyl-carrier protein] reductase (NADP), encoded by NODE_1352_length_18117_cov_16.319511_4.
- a butanoyl-[acp] + a malonyl-[acp] + H+ -> a 3-oxohexanoyl-[acp] + CO2 + a soluble [acyl-carrier protein] in the cytosol. 3-oxo-hexanoyl-[acyl-carrier protein] synthase, encoded by NODE_50_length_135378_cov_16.205737_81.
- a 3-oxohexanoyl-[acp] + NADPH + H+ -> a (3R)-3-hydroxyhexanoyl-[acp] + NADP+ in the cytosol. 3-hydroxyhexanoyl-[acyl-carrier protein] reductase, encoded by (NODE_50_length_135378_cov_16.205737_80) or (NODE_8769_length_4458_cov_16.680899_1).
- a (3R)-3-hydroxyhexanoyl-[acp] -> a (2E)-hex-2-enoyl-[acp] + H2O in the cytosol. (3R)-3-hydroxyhexanoyl-[acyl-carrier protein] dehydratase, encoded by NODE_50_length_135378_cov_16.205737_83.
- a (2E)-hex-2-enoyl-[acp] + NADPH + H+ -> a hexanoyl-[acp] + NADP+ in the cytosol. trans hex-2-enoyl-[acp] reductase, encoded by NODE_1352_length_18117_cov_16.319511_4.
- a hexanoyl-[acp] + a malonyl-[acp] + H+ -> a 3-oxooctanoyl-[acp] + CO2 + a soluble [acyl-carrier protein] in the cytosol. 3-oxo-octanoyl-[acyl-carrier protein] synthase, encoded by NODE_50_length_135378_cov_16.205737_81.
- a 3-oxooctanoyl-[acp] + NADPH + H+ -> a (3R)-3-hydroxyoctanoyl-[acp] + NADP+ in the cytosol. 3-oxo-octanoyl-[acyl-carrier protein] reductase, encoded by (NODE_50_length_135378_cov_16.205737_80) or (NODE_8769_length_4458_cov_16.680899_1).
- a (3R)-3-hydroxyoctanoyl-[acp] -> a (2E)-oct-2-enoyl-[acp] + H2O in the cytosol. (3R)-3-hydroxyoctanoyl-[acyl-carrier protein] dehydratase, encoded by NODE_50_length_135378_cov_16.205737_83.
- a (2E)-oct-2-enoyl-[acp] + NADPH + H+ -> an octanoyl-[acp] + NADP+ in the cytosol. trans oct-2-enoyl-[acyl-carrier protein] reductase, encoded by NODE_1352_length_18117_cov_16.319511_4.

Genes: NODE_50_length_135378_cov_16.205737_83, NODE_1352_length_18117_cov_16.319511_4, NODE_50_length_135378_cov_16.205737_81, NODE_50_length_135378_cov_16.205737_80, NODE_8769_length_4458_cov_16.680899_1

Subsystem: octanoyl-[acyl-carrier protein] biosynthesis (mitochondria, yeast)